Generated from BioCyc Pathway/Genome Database (bernardnguyen/RetSynth), a genome-scale metabolic model of an organism or community that the file does not name: subsystems with one or two reactions (part 15 of 16)

PWY-7286, PWY-7283, PWY-7285
- an N1-methylguanine37 in tRNAPhe + pyruvate + S-adenosyl-L-methionine => 4-demethylwyosine37 in tRNAPhe + L-methionine + 5'-deoxyadenosine + CO2 + H2O in the CCO-CYTOSOL. RXN-14516 (EC 4.1.3.44), encoded by (PH1705) or (YPL207W).

P122-PWY, ALACAT2-PWY, PROPFERM-PWY, PWY-6901, PWY4LZ-257, PWY-6454, FERMENTATION-PWY
- pyruvate + NADH + H+ => (R)-lactate + NAD+ in the CCO-CYTOSOL. (R)-Lactate:NAD+ oxidoreductase (EC 1.1.1.28), encoded by (b1380) or (Cre07.g324550.t1.2) or (G-11851) or (G-9945) or (G-6662) or ().

shikimate degradation II
- shikimate + NAD+ => 3-dehydroshikimate + NADH + H+ in the CCO-CYTOSOL. shikimate:NAD+ 3-oxidoreductase (EC 1.1.1.-), encoded by (Cgl0424) or (b1692).

PWY-6138, PWY-6139, PWY-6145
- UDP-N-acetyl-alpha-D-glucosamine + H2O => N-acetyl-alpha-D-mannosamine + UDP + H+ in the CCO-CYTOSOL. RXN-9987 (EC 3.2.1.183), encoded by (G-11113) or (G-11112) or (G-11076).
- N-acetyl-beta-neuraminate + CTP => CMP-N-acetyl-beta-neuraminate + diphosphate in the CCO-CYTOSOL. CTP:N-acylneuraminate cytidylyltransferase (EC 2.7.7.43), encoded by (G-11115) or (G-11089) or (G-11088).

PWY-6196, PWY-6455
- L-serine => D-serine in the CCO-CYTOSOL. 5.1.1.18-RXN, encoded by (HS09614) or (G-11859) or (G-11244) or (G-11242) or (G-11241).

PWY-3821, PWY-6527
- H+ + alpha-D-galactose 1-phosphate + UTP <=> UDP-alpha-D-galactose + diphosphate in the CCO-CYTOSOL. UTP:alpha-D-hexose-1-phosphate uridylyltransferase (EC 2.7.7.10, 2.7.7.64), encoded by (G-8664) or () or () or (G-183) or (G-12068) or (AT5G52560) or (G-43855).

rhamnogalacturonan type I degradation II (bacteria)
- 2-O-(4-deoxy-beta-L-threo-hex-4-enopyranuronosyl)-alpha-L-rhamnopyranose + H2O => 4-deoxy-L-threo-hex-4-enopyranuronate + L-Rhamnose in the CCO-CYTOSOL. 2-O-(4-deoxy-beta-L-threo-hex-4-enopyranuronosyl)-alpha-L-rhamnopyranose hydrolase (EC 3.2.1.172), encoded by BSU07000.

UDPNAGSYN-PWY, OANTIGEN-PWY, PWY-6404, PWY-7332, PWY0-1261, PWY-6749
- alpha-D-glucosamine 6-phosphate <=> D-glucosamine 1-phosphate in the CCO-CYTOSOL. 5.4.2.10-RXN-CPD-13469//GLUCOSAMINE-1P.26., encoded by (b3176) or (G-12601).
- D-glucosamine 6-phosphate <=> D-glucosamine 1-phosphate in the CCO-CYTOSOL. 5.4.2.10-RXN, encoded by (b3176) or (G-12601).

PWY-6999, PWY-6538, PWY-6632
- xanthine + oxygen + H2O => urate + hydrogen peroxide in the CCO-CYTOSOL. Xanthine:oxygen oxidoreductase (EC 1.17.3.2), encoded by (HS08270) or () or () or (G-11600) or (G-10707).

PWY-7751, PWY-7733, PWY-7734, PWY-7694, PWY-7693, ENTBACSYN-PWY, ALL-CHORISMATE-PWY
- L-serine + ATP + H+ <=> L-seryl-adenylate + diphosphate in the CCO-CYTOSOL. rxn00418, encoded by (G-44386) or (G-44293) or (G-44289) or (G-44142) or (G-44125) or (b0595 and b0583 and b0586 and b0594).

PWY-4984, PWY-5004, PWY-7790, PWY-7791, PWY-5686, PWY0-162, PRPP-PWY, PWY-7211, PWY-7400, PWY-5154, ARGSYNBSUB-PWY, ARGSYN-PWY, ARG+POLYAMINE-SYN
- 2 ATP + hydrogencarbonate + ammonium => 2 ADP + phosphate + carbamoyl phosphate + 2 H+ in the CCO-CYTOSOL. rxn07456 (EC 6.3.4.16), encoded by (HS00415) or (b0033 and b0032) or (YOR303W and YJR109C) or (YJL130C) or (BSU15510 and BSU15520) or (HS01483) or (G-297 and G-296).

ARG-GLU-PWY, ORN-AMINOPENTANOATE-CAT-PWY, ARGORNPROST-PWY
- L-ornithine => L-proline + ammonium in the CCO-CYTOSOL. L-Ornithine ammonia-lyase(cyclizing) (EC 4.3.1.12), encoded by (G-9007) or (CLOSPO_01603).

trypanothione biosynthesis
- glutathione + glutathionylspermidine + ATP => H+ + trypanothione + ADP + phosphate in the CCO-CYTOSOL. 6.3.1.9-RXN, encoded by G-249.

COA-PWY-1, PANTO-PWY, PANTOSYN-PWY, PWY-4221, PWY-3961, PWY-4242
- (R)-pantothenate + ATP => H+ + (R)-4'-phosphopantothenate + ADP in the CCO-CYTOSOL. ATP:pantothenate 4'-phosphotransferase (EC 2.7.1.33), encoded by (b3974) or (HS08249) or (HS13177) or (HS04372) or (HS07852) or (YDR531W) or (AT4G32180) or (AT1G60440).

PWY-7723, ALKANEMONOX-PWY
- FMN + NADPH + 2 H+ => FMNH2 + NADP+ in the CCO-CYTOSOL. FMNH2:NADP+ oxidoreductase (EC 1.5.1.38), encoded by (b0937) or (G-14752) or (G-10077) or (G-14969) or (b3844).

PWY-1881, PWY-1882, PWY-5497, P164-PWY, PWY-6696
- formate + NAD+ <=> CO2 + NADH in the CCO-CYTOSOL. 1.2.1.2-RXN, encoded by (G-14998) or () or () or (G-3261 and G-3262) or () or () or (G-3266).

PWY-5946, CAROTENOID-PWY
- all-trans-lycopene <=> delta-carotene in the CCO-CYTOSOL. rxn04772 (EC 5.5.1.18), encoded by (G-9402) or (G-9399) or (AT5G57030).

casbene biosynthesis
- geranylgeranyl diphosphate => diphosphate + casbene in the CCO-CYTOSOL. Geranylgeranyl-diphosphate pyrophosphate-lyase (cyclizing) (EC 4.2.3.8), encoded by () or (G-11427).

PWY-6728, P162-PWY, PWY-5022, PWY-7126, ALACAT2-PWY, PROPFERM-PWY, GLUTAMATE-DEG1-PWY
- L-glutamate + H2O + NAD+ <=> 2-oxoglutarate + ammonium + NADH + H+ in the CCO-CYTOSOL. L-Glutamate:NAD+ oxidoreductase (deaminating) (EC 1.4.1.2), encoded by (YDL215C) or () or (AT5G07440) or (AT5G18170) or (G-8964) or (G-8963) or (G-205) or (HS07548) or (HS00018) or () or (G-11934).

L-alanine degradation IV
- NAD+ + H2O + L-alanine <=> H+ + ammonium + NADH + pyruvate in the CCO-CYTOSOL. L-Alanine:NAD+ oxidoreductase (deaminating) (EC 1.4.1.1), encoded by (G-9825) or (G-9824) or () or (G-9822) or (G-9605).

ulvan degradation
- 4-deoxy-L-threo-hex-4-enopyranosiduronate-alpha-L-rhamnopyranose 3-sulfate + H2O => 4-deoxy-L-threo-hex-4-enopyranuronate + alpha-L-rhamnopyranose 3-sulfate in the CCO-CYTOSOL. RXN-16487 (EC 3.2.1.-), encoded by G-43939.

PWY-3101, PWY-6266, PWY-6787
- (+)-dihydrokaempferol + 2-oxoglutarate + oxygen => kaempferol + succinate + CO2 + H2O + H+ in the CCO-CYTOSOL. dihydroflavonol,2-oxoglutarate:oxygen oxidoreductase (EC 1.14.11.23), encoded by (G-17787) or (G-17786) or (G-15425) or (G-12792) or (AT5G08640).

METH-ACETATE-PWY, PWY-6830, P122-PWY, PWY-5497, P3-PWY, PWY-6637, PWY-6641, FERMENTATION-PWY, PWY-1281, PWY-1541, P163-PWY, PWY-5327, PWY0-1312, P461-PWY, P441-PWY, PWY-6604, PWY-5100, PROPFERM-PWY, PWY-6590, PWY-5676, P142-PWY, PWY-5600, PWY-5485, ACETATEUTIL-PWY, PWY4LZ-257, P161-PWY, PWY-5482, P41-PWY
- phosphate + acetyl-CoA <=> acetyl phosphate + coenzyme A in the CCO-CYTOSOL. Acetyl-CoA:orthophosphate acetyltransferase (EC 2.3.1.8), encoded by (b2458) or (b2297) or (Cre09.g396650.t1.1) or (G-15050) or (ISM_10695) or (G-10258) or () or () or () or (G-9946) or () or (G-2721) or () or (G-153) or (G-228) or () or (G-357) or () or (CA_C1742).

PWY-6713, PWY-5458, PWY-5197, PWY0-1317, FUC-RHAMCAT-PWY, PWY-5459, METHGLYUT-PWY
- (S)-lactaldehyde + NAD+ + H2O => (S)-lactate + NADH + 2 H+ in the CCO-CYTOSOL. (S)-lactaldehyde:NAD+ oxidoreductase (EC 1.2.1.22), encoded by (b1415) or (BSU31220) or (Caur_2283) or (G-12538) or (G-12540) or () or (G-9416).

PWY-5829, PWY-5290
- geranyl diphosphate + H2O => geraniol + diphosphate in the CCO-CYTOSOL. rxn12058 (EC 3.1.7.11), encoded by (G-10522) or (G-10520) or (G-10518) or (G-9838) or (G-9834).

stachyose biosynthesis
- galactinol + raffinose <=> myo-inositol + stachyose in the CCO-CYTOSOL. 2.4.1.67-RXN, encoded by () or (G-9585) or (G-9586) or ().

hydrogen oxidation I (aerobic)
- H2 + an oxidized electron acceptor <=> a reduced electron acceptor in the CCO-CYTOSOL. H2 producing hydrogenase[ambiguous] (EC 1.12.99.6), encoded by (G-12024 and G-12023) or (G-9708 and G-310 and G-311).

mevalonate pathway II (archaea)
- ATP + (R)-mevalonate 5-phosphate => ADP + phosphate + isopentenyl phosphate + CO2 in the CCO-CYTOSOL. phosphomevalonate decarboxylase (EC 4.1.1.99), encoded by HVO_1412.

PWY-5806, PWY-5896, PWY-5872
- (2E,6E)-farnesyl diphosphate + 7 isopentenyl diphosphate => all-trans-decaprenyl diphosphate + 7 diphosphate in the CCO-CYTOSOL. decaprenyl synthase (EC 2.5.1.91), encoded by HS07530 and HS15203.

PWY-7770, PWY-6922, PWY-3341, CITRULBIO-PWY, PWY-5004, PROSYN-PWY, PROUT-PWY, PWY-6853, PWY-6344, ARGORNPROST-PWY, ARG-PRO-PWY, PWY-4981
- H+ + H2O + (S)-1-pyrroline-5-carboxylate <=> L-glutamate-5-semialdehyde in the CCO-CYTOSOL. L-glutamate 5-semialdehyde dehydratase (spontaneous), no gene assigned.

PWY-7003, GLUCONEO-PWY, GLYCOLYSIS, GLYCOLYSIS-TCA-GLYOX-BYPASS, GLYCOLYSIS-E-D, SUCSYN-PWY, P124-PWY, P122-PWY, ANAGLYCOLYSIS-PWY, ANAEROFRUCAT-PWY, PWY-5484, HEXITOLDEGSUPER-PWY, P441-PWY, P461-PWY, PWY-7345, PWY-6901, PWY66-399, P185-PWY, PWY-1042, PWY-5464
- D-glyceraldehyde 3-phosphate + phosphate + NAD+ <=> H+ + 1,3-bisphospho-D-glycerate + NADH in the CCO-CYTOSOL. D-Glyceraldehyde-3-phosphate:NAD+ oxidoreductase(phosphorylating) (EC 1.2.1.12), encoded by (b1779) or (HS02793) or (HS03433) or (G-14646) or (G-10014) or (G-9973) or (G-125) or (AT3G26650) or (G-9865) or () or (G-6981) or () or (G-200) or (G-222) or (G-400).

PWY-6728, PWY-5690, PWY-5464, TCA, PWY66-398, PWY-5913, PWY-7254, PWY-6969, P105-PWY, PWY-5392, P23-PWY, PWY-7124, GLYOXYLATE-BYPASS, PWY-561, TCA-GLYOX-BYPASS, GLYCOLYSIS-TCA-GLYOX-BYPASS, PWY-6549, FERMENTATION-PWY, REDCITCYC, PWY-5750
- citrate <=> cis-aconitate + H2O in the CCO-MIT-LUM. ACONITATEDEHYDR-RXN[CCO-MIT-LUM]-CIT//CIS-ACONITATE/WATER.38., encoded by (b1276) or (b0118) or (YLR304C) or (HS04597) or (HS02077) or (AT4G35830) or (G-12154) or (G-10384) or (G-10385) or (Rv1475c) or () or (HP0779).
- citrate <=> cis-aconitate + H2O in the CCO-CYTOSOL. ACONITATEDEHYDR-RXN[CCO-CYTOSOL]-CIT//CIS-ACONITATE/WATER.38., encoded by (b1276) or (b0118) or (YLR304C) or (HS04597) or (HS02077) or (AT4G35830) or (G-12154) or (G-10384) or (G-10385) or (Rv1475c) or () or (HP0779).

oryzalide A biosynthesis
- ent-isokaurene + oxygen + NADPH + H+ => ent-2alpha-hydroxyisokaurene + H2O + NADP+ in the CCO-CYTOSOL. ent-isokaurene C2-hydroxylase (EC 1.14.13.143), encoded by G-18086.

PWY-1121, PWY-321, PWY-6733, PWY-5996
- oleoyl-CoA + H2O => H+ + oleate + coenzyme A in the CCO-CYTOSOL. acyl-coa thiolase (c18:1(c9)) (EC 3.1.2.2), encoded by (AT1G01710) or (HS04318) or (HS16863) or (G-10780) or (G-44237) or (G-9360) or (b0452) or (b1253).

PWY-6223, P281-PWY, PWY-7469, PWY-6640
- gentisate + oxygen => 3-maleylpyruvate + H+ in the CCO-CYTOSOL. Gentisate:oxygen 1,2-oxidoreductase (decyclizing) (EC 1.13.11.4), encoded by (G-18034) or (G-18033) or (G-12238) or (G-11272) or ().

peramine biosynthesis
- (S)-1-pyrroline-5-carboxylate + L-arginine + S-adenosyl-L-methionine + 2 ATP => peramine + S-adenosyl-L-homocysteine + 2 AMP + 2 diphosphate + H2O + 2 H+ in the CCO-CYTOSOL. RXN-16089 (EC 6.3.2.-), encoded by G-43775.

PWY-7398, PWY-7397
- L-tyrosine => 4-coumarate + ammonium in the CCO-CYTOSOL. L-Tyrosine ammonia-lyase (EC 4.3.1.23, 4.3.1.25), encoded by G-17792.

PWY-5466, PWY-6824
- (-)-lariciresinol + NADPH + H+ => (+)-secoisolariciresinol + NADP+ in the CCO-CYTOSOL. (+)-secoisolariciresinol:NADPH+ oxidoreductase (EC 1.23.1.4), encoded by (G-14525) or (G-9898).

PWY-2221, NPGLUCAT-PWY
- D-gluconate => H2O + 2-dehydro-3-deoxy-D-gluconate in the CCO-CYTOSOL. D-gluconate hydro-lyase (EC 4.2.1.39, 4.2.1.140), encoded by (G-3764) or (G-3762).

PWY-6806, PWY-5305
- all-trans-lycopene + 2 oxygen => 2 sulcatone + bixin aldehyde in the CCO-CYTOSOL. RXN-8236 (EC 1.13.12.-), encoded by G-9548.

TCA cycle III (animals)
- succinate + GTP + coenzyme A <=> succinyl-CoA + GDP + phosphate in the CCO-MIT-LUM. SUCCINATE--COA-LIGASE-GDP-FORMING-RXN[CCO-MIT-LUM]-SUC/GTP/CO-A//SUC-COA/GDP/Pi.42. (EC 6.2.1.4), encoded by (HS10493 and HS08877) or ().
- succinate + GTP + coenzyme A <=> succinyl-CoA + GDP + phosphate in the CCO-CYTOSOL. SUCCINATE--COA-LIGASE-GDP-FORMING-RXN[CCO-CYTOSOL]-SUC/GTP/CO-A//SUC-COA/GDP/Pi.42. (EC 6.2.1.4), encoded by (HS10493 and HS08877) or ().

PWY-6367, PWY-6371
- 1-phosphatidyl-1D-myo-inositol 3,5-bisphosphate + H2O => a 1-phosphatidyl-1D-myo-inositol 5-phosphate + phosphate in the CCO-CYTOSOL. RXN-10958 (EC 3.1.3.95), encoded by (HS02045) or (HS08920).

ethene biosynthesis IV (engineered)
- 2-oxoglutarate + L-arginine + oxygen => succinate + CO2 + guanidinium + (S)-1-pyrroline-5-carboxylate + H2O + H+ in the CCO-CYTOSOL. 2-oxoglutarate/L-arginine monooxygenase/decarboxylase (succinate-forming) (EC 1.14.11.34), encoded by G-14615.

PWY-7591, PWY-6581, PWY-5942, PWY-7393
- all-trans neurosporene + an oxidized electron acceptor => all-trans-lycopene + a reduced electron acceptor in the CCO-CYTOSOL. all-trans-neurosporene desaturase, encoded by (G-12166) or (MXAN_7517) or (G-11939) or (NCU00552).

bisbenzylisoquinoline alkaloid biosynthesis
- 2 (R)-N-methylcoclaurine + oxygen + NADPH + H+ => guattegaumerine + 2 H2O + NADP+ in the CCO-CYTOSOL. (S)-N-Methylcoclaurine, NADPH:oxygen oxidoreductase (C-O (EC 1.14.21.-), encoded by G-9903.
- (R)-N-methylcoclaurine + (S)-N-methylcoclaurine + oxygen + NADPH + H+ => berbamunine + 2 H2O + NADP+ in the CCO-CYTOSOL. 1.1.3.34-RXN (EC 1.14.21.3), encoded by G-9903.

PWY-7498, PWY-6064, PWY-7161, PWY-6199, PWY-6266
- quercetin + S-adenosyl-L-methionine => H+ + isorhamnetin + S-adenosyl-L-homocysteine in the CCO-CYTOSOL. RXN-8262 (EC 2.1.1.42), encoded by (G-27147) or (AT4G26220) or (G-15484) or (G-11281) or (G-15464) or (G-15463) or (AT5G54160).

PWY-5326, PWY-5328
- sulfite + oxygen + H2O => hydrogen peroxide + sulfate in the CCO-CYTOSOL. Sulfite:oxygen oxidoreductase (EC 1.8.3.1), encoded by (AT3G01910) or (HS06627).

ethanol degradation IV
- ethanol + hydrogen peroxide => acetaldehyde + 2 H2O in the CCO-PEROX-LUM. RXN66-1[CCO-PEROX-LUM]-ETOH/HYDROGEN-PEROXIDE//ACETALD/WATER.53. (EC 1.11.1.6), encoded by HS04513.
- ethanol + hydrogen peroxide => acetaldehyde + 2 H2O in the CCO-CYTOSOL. RXN66-1[CCO-CYTOSOL]-ETOH/HYDROGEN-PEROXIDE//ACETALD/WATER.51. (EC 1.11.1.6), encoded by HS04513.

PWY-6115, PWY-7155, PWY-7154, PWY-7156, PWY-2541, PWY-6109, PWY-6098
- (3S)-2,3-epoxy-2,3-dihydrosqualene => cycloartenol in the CCO-CYTOSOL. (S)-2,3-Epoxysqualene mutase (cyclizing, cycloartenol-forming) (EC 5.4.99.8), encoded by (G-15961) or (G-11048) or (G-11025) or (G-11021) or (G-11007) or (G-10241) or (AT2G07050).

PWY-6124, PWY-841
- 5-amino-1-(5-phospho-beta-D-ribosyl)imidazole + CO2 => 2 H+ + 5-amino-1-(5-phospho-D-ribosyl)imidazole-4-carboxylate in the CCO-CYTOSOL. 1-(5-Phospho-D-ribosyl)-5-amino-4-imidazolecarboxylate carboxy-lyase (EC 4.1.1.21), encoded by (HS05155) or (YOR128C).

λ-carrageenan degradation
- neo-lambda-carrahexaose + H2O => neo-lambda-carratetraose + neo-lambda-carrabiose in the CCO-CYTOSOL. RXN-12428 (EC 3.2.1.162), encoded by G-14515.

glycerol degradation V
- dihydroxyacetone + phosphoenolpyruvate => glycerone phosphate + pyruvate in the CCO-CYTOSOL. 2.7.1.121-RXN, encoded by b1200 and b1199 and b1198.

GLUGLNSYN-PWY, PWY-3282, PWY-6963, PWY-5505
- L-glutamine + 2-oxoglutarate + NADH + H+ => 2 L-glutamate + NAD+ in the CCO-CYTOSOL. L-glutamate:NAD+ oxidoreductase (transaminating) (EC 1.4.1.14), encoded by (YDL171C) or ().

PWY-5652, PWY-6309, TRYPTOPHAN-DEGRADATION-1
- (3E)-2-oxohex-3-enedioate + NADH + H+ => 2-oxoadipate + NAD+ in the CCO-CYTOSOL. 2-AMINOMUCONATE-REDUCTASE-RXN (EC 1.1.1.-), no gene assigned.

PWY-1264, PWY-1541
- an oxidized electron acceptor + H2O + taurine <=> ammonium + a reduced electron acceptor + sulfoacetaldehyde in the CCO-CYTOSOL. taurine dehydrogenase (EC 1.4.99.2), encoded by (G-2682 and G-2683) or ().

cyanophycin metabolism
- cyanophycin primer + L-aspartate + ATP => cyanophycin primer-L-aspartate + ADP + phosphate + H+ in the CCO-CYTOSOL. RXN-13439 (EC 6.3.2.29), encoded by G-15198.

PWY0-1471, CYANCAT-PWY
- carbamate + 2 H+ => ammonium + CO2 in the CCO-CYTOSOL. carbamate hydro-lyase, no gene assigned.

PWY-6055, PWY-6054
- 3-dimethylsulfoniopropionaldehyde + H2O + NAD+ => dimethylsulfoniopropanoate + NADH + 2 H+ in the CCO-CYTOSOL. RXN-9758 (EC 1.2.1.3), no gene assigned.

superpathway of adenosylcobalamin salvage from cobinamide I
- adenosylcobinamide + ATP <=> H+ + adenosyl-cobinamide phosphate + ADP in the CCO-CYTOSOL. Adenosyl cobinamide kinase (EC 2.7.1.156), encoded by (G-10056) or (G-502).

PWY66-425, PWY-5652, PWY-6309, TRYPTOPHAN-DEGRADATION-1, LYSINE-DEG1-PWY, PWY-5327
- 2-oxoadipate + NAD+ + coenzyme A => CO2 + NADH + glutaryl-CoA in the CCO-CYTOSOL. 2-KETO-ADIPATE-DEHYDROG-RXN, encoded by HS11585.

PWY-5741, PWY-5676
- (3R)-3-hydroxybutanoyl-CoA <=> H2O + crotonyl-CoA in the CCO-CYTOSOL. 3-HYDROXBUTYRYL-COA-DEHYDRATASE-RXN (EC 4.2.1.55), encoded by (b1387) or () or (G-15311) or (HS05792) or (YKR009C) or (G-43701).

PWY-7385, PWY-6130, GOLPDLCAT-PWY
- glycerol => 3-hydroxypropionaldehyde + H2O in the CCO-CYTOSOL. Glycerol hydro-lyase (EC 4.2.1.30), encoded by (G-3642) or (G-3525 and G-3526 and G-3527) or (KPN2242_20530 and KPN2242_20520 and KPN2242_20525).

P124-PWY, P122-PWY, PWY-5481, P41-PWY, PWY-7345, P461-PWY, ANAEROFRUCAT-PWY, PWY-5100, PWY-6901
- (S)-lactate + NAD+ <=> pyruvate + NADH + H+ in the CCO-CYTOSOL. (S)-Lactate:NAD+ oxidoreductase (EC 1.1.1.27), encoded by (G-9976) or (G-9948) or (G-9036) or () or (G-6661) or (G-152) or (G-214) or (G-1624) or (MJ0490).

PWY66-161, PWY-7387, PWY66-162, PWY66-21
- acetaldehyde + H2O + NAD+ => acetate + NADH + 2 H+ in the CCO-CYTOSOL. Acetaldehyde:NAD+ oxidoreductase (EC 1.2.1.3), encoded by (Pden_2366) or (G-11841) or (G-112) or (G-38) or (G-10421) or (G-10422) or (YMR170C) or (YMR169C) or (HS01061) or (HS06992) or (cg3096).

PWY1F-FLAVSYN, PWY-6920, PWY-361, PWY-7398, PWY-5754, PWY3O-1109, PWY-7397, PWY-7046, PWY-6982, PWY-6435, PWY-6320, PWY-5135
- 4-coumarate + coenzyme A + ATP => 4-coumaroyl-CoA + AMP + diphosphate in the CCO-CYTOSOL. 4-COUMARATE--COA-LIGASE-RXN (EC 6.2.1.12), encoded by (G-17793) or (G-15504) or (G-15502) or (G-15171) or () or (G-11568) or (G-10448) or (AT3G21230) or (AT1G65060) or (AT3G21240) or (AT1G51680).

6-gingerol biosynthesis
- 1-(3,4-dihydroxyphenyl)-5-hydroxy-3-decanone + S-adenosyl-L-methionine => 6-gingerol + S-adenosyl-L-homocysteine + H+ in the CCO-CYTOSOL. S-adenosyl-L-methionine:1-(3,4-Dihydroxyphenyl)-5-hydroxy-3-decanoneO-methyltransferase (EC 2.1.1.-), encoded by G-14593.

PWY-5519, PWY-6760, PWY-5257
- 2-dehydro-3-deoxy-D-arabinonate => 2,5-dioxopentanoate + H2O in the CCO-CYTOSOL. 2-dehydro-3-deoxy-D-arabinonate hydro-lyase (2,5-dioxopentanoate-forming) (EC 4.2.1.141), encoded by (G-12646) or (G-10049).

DARABCATK12-PWY, PWY-5257, PWY0-1280, GLYCOL-GLYOXDEG-PWY
- glycolaldehyde + H2O + NAD+ => glycolate + NADH + 2 H+ in the CCO-CYTOSOL. glycolaldehyde:NAD+ oxidoreductase (EC 1.2.1.21), encoded by b1415.

PWY66-341, PWY66-5
- 5alpha-cholesta-7,24-dien-3beta-ol + NADPH + H+ => lathosterol + NADP+ in the CCO-CYTOSOL. lanosterol D24-reductase (EC 1.3.1.72), encoded by HS03985.

3,8-divinyl-chlorophyllide a biosynthesis I (aerobic, light-dependent)
- 3,8-divinyl protochlorophyllide a + NADPH + H+ => NADP+ + 3,8-divinyl chlorophyllide a in the CCO-CYTOSOL. chlorophyllide-a:NADP+ 7,8-oxidoreductase (EC 1.3.1.33), encoded by (AT1G03630) or (AT4G27440) or (AT5G54190).

PWY-6339, METHYLGALLATE-DEGRADATION-PWY
- 3-O-methylgallate + oxygen => H+ + 2-pyrone-4,6-dicarboxylate + methanol in the CCO-CYTOSOL. 3-O-Methylgallate:oxygen 4,5-oxidoreductase (decyclizing) (EC 1.13.11.-), encoded by (G-11552 and G-11551) or (G-11550) or (G-2261 and G-2262).

TOLUENE-DEG-CATECHOL-PWY, PWY-5178, PWY-5183
- H+ + toluene + NADH + oxygen => benzyl alcohol + NAD+ + H2O in the CCO-CYTOSOL. toluene monooxygenase (pWW0), encoded by (G-1842 and G-1843) or (G-2061 and G-2062).

PWY-7210, PWY-7197, PWY-7200, PWY-7198, PWY-7184, PWY-7211, PWY-6545, PWY0-166
- dCDP + ATP => dCTP + ADP in the CCO-CYTOSOL. ATP:nucleoside-diphosphate phosphatransferase (EC 2.7.4.6), encoded by (HS00300 and HS04463) or (AT4G09320) or (YKL067W) or (b2518).

PWY-3221
- H+ + dTDP-4-dehydro-6-deoxy-alpha-D-glucopyranose + NADPH => dTDP-beta-L-rhamnose + NADP+ in the CCO-CYTOSOL. RXN-5461, encoded by AT1G63000.

PWY-7769, PWY-6322, PWY-5757, PWY-7510, PWY-6839, PWY-6682
- H+ + 3-phosphonopyruvate => phosphonoacetaldehyde + CO2 in the CCO-CYTOSOL. 4.1.1.82-RXN, encoded by (G-44464) or (G-27166 and G-27165) or () or (G-12406) or (G-11475) or (G-10414).

PWY-7736, PWY-7720
- isopentenyl diphosphate + geranylgeranyl diphosphate => geranylfarnesyl diphosphate + diphosphate in the CCO-CYTOSOL. GGTT (EC 2.5.1.81), encoded by (G-44303) or (G-44223) or (G-12046).

(5Z)-icosenoate biosynthesis
- icosanoyl-CoA + oxygen + 2 a ferrocytochrome b5 + 2 H+ => (5Z)-icosenoyl-CoA + 2 H2O + 2 a ferricytochrome b5 in the CCO-CYTOSOL. RXN-8372 (EC 1.14.19.10), encoded by G-9643.

PWY-7179, PWY0-1297
- 2'-deoxyadenosine + phosphate <=> adenine + 2-deoxy-alpha-D-ribose 1-phosphate in the CCO-CYTOSOL. Deoxyadenosine:orthophosphate ribosyltransferase (EC 2.4.2.1), encoded by b4384.

PWY-6661, PWY-6660, PWY-6662, TRPSYN-PWY, PWY-6629, COMPLETE-ARO-PWY, ALL-CHORISMATE-PWY, PWY-5958
- chorismate + L-glutamine <=> H+ + anthranilate + L-glutamate + pyruvate in the CCO-CYTOSOL. Chorismate pyruvate-lyase (amino-accepting) (EC 4.1.3.27), encoded by (b1264 and b1263) or (G-12317 and G-12316) or (G-12315 and G-12314) or (G-10719) or (G-2663 and G-2664) or (G-238 and G-239).

L-tryptophan degradation VIII (to tryptophol)
- H+ + NADH + indole acetaldehyde => indole-3-ethanol + NAD+ in the CCO-CYTOSOL. 1.1.1.190-RXN, encoded by (YBR145W) or (YGL256W) or (YMR083W) or (YMR303C) or (YOL086C) or (YDL168W).

PWY-5336, PWY-1164, PWY-743
- carbonyl sulfide + H2O => CO2 + hydrogen sulfide in the CCO-CYTOSOL. RXN-1901, encoded by G-17624.

PWY-7782, PWY-5884
- icosanoyl-CoA + 2 NADPH + 2 H+ => icosan-1-ol + coenzyme A + 2 NADP+ in the CCO-CYTOSOL. RXN-9344-CPD-9965/NADPH/PROTON//CPD-7869/CO-A/NADP.42. (EC 1.2.1.84), encoded by (HS16231) or (AT3G11980) or (G-17913) or (G-10596).
- docosanoyl-CoA + 2 NADPH + 2 H+ => 1-docosanol + coenzyme A + 2 NADP+ in the CCO-CYTOSOL. RXN-9344-CPD-10279/NADPH/PROTON//CPD-7845/CO-A/NADP.43. (EC 1.2.1.84), encoded by (HS16231) or (AT3G11980) or (G-17913) or (G-10596).

PWY-6620, PWY66-409, PWY-6579, PWY-6599
- GMP + diphosphate <=> guanine + 5-phospho-alpha-D-ribose 1-diphosphate in the CCO-CYTOSOL. GMP:pyrophosphate phosphoribosyltransferase (EC 2.4.2.8), encoded by (b0238) or (b0125) or (YDR399W) or (G-12186) or (AT1G71750) or (HS09275) or () or ().

chrysophanol biosynthesis
- 2 H+ + emodin + NADPH <=> chrysophanol + NADP+ + H2O in the CCO-CYTOSOL. RXN-8404, no gene assigned.

L-arginine degradation VIII (arginine oxidase pathway)
- L-arginine + oxygen + H2O => ammonium + 5-guanidino-2-oxo-pentanoate + hydrogen peroxide in the CCO-CYTOSOL. rxn00398 (EC 1.4.3.2), no gene assigned.

PWY-6163, ALL-CHORISMATE-PWY, COMPLETE-ARO-PWY, PWY-6628, PWY-6630, PWY-6629, ARO-PWY, PWY-6165, PWY-6707, PWY-6416, QUINATEDEG-PWY, PWY-2504, PWY-6954
- 3-dehydroquinate <=> H2O + 3-dehydroshikimate in the CCO-CYTOSOL. 3-DEHYDROQUINATE-DEHYDRATASE-RXN (EC 4.2.1.10), encoded by (b1693) or (AT3G06350) or (cgR_0494) or (G-11730) or (YDR127W) or (G-11160) or (G-11731) or (G-32) or (G-281).

PWY-7392, PWY-5660
- geranylgeranyl diphosphate => diphosphate + taxa-4,11-diene in the CCO-CYTOSOL. 4.2.3.17-RXN, encoded by (G-11314) or (G-10183).

PWY-6415, PWY-4861, PWY-5114, PWY-7328
- UDP-alpha-D-glucuronate <=> UDP-alpha-D-galacturonate in the CCO-CYTOSOL. UDPglucuronate 4-epimerase (EC 5.1.3.6), encoded by (SPC01_0014) or (AT2G45310).

NADPHOS-DEPHOS-PWY, NADPHOS-DEPHOS-PWY-1, PWY-7269, PWY-7268, PWY-7245, PWY-5083
- NAD+ + ATP => H+ + NADP+ + ADP in the CCO-CYTOSOL. ATP:NAD+ 2'-phosphotransferase (EC 2.7.1.23), encoded by (b2615) or (HS00233) or (YPL188W) or (YEL041W) or (YJR049C) or (AT1G21640) or (AT3G21070).

PWY-5808, PWY-5132, PWY-5134
- isovaleryl-CoA + 3 malonyl-CoA + 3 H+ => phlorisovalerophenone + 3 CO2 + 4 coenzyme A in the CCO-CYTOSOL. 2.3.1.156-RXN, encoded by () or (G-9303) or (G-9298).

ASPASN-PWY, ASPARAGINE-DEG1-PWY-1, ASPSYNII-PWY, ASPARAGINE-DEG1-PWY
- L-asparagine + H2O => L-aspartate + ammonium in the CCO-PERI-BAC. ASPARAGHYD-RXN[CCO-PERI-BAC]-ASN/WATER//L-ASPARTATE/AMMONIUM.46. (EC 3.5.1.1, 3.5.1.38), encoded by b2957.
- L-asparagine + H2O => L-aspartate + ammonium in the CCO-CYTOSOL. ASPARAGHYD-RXN[CCO-CYTOSOL]-ASN/WATER//L-ASPARTATE/AMMONIUM.45. (EC 3.5.1.1, 3.5.1.38), encoded by () or (G-9938) or () or () or (b0828) or (b1767) or (G-15338) or (G-15337) or (AT5G22300).

3,4-dihydroxymandelonitrile beta-D-glucose biosynthesis
- (R)-3,4-dihydroxymandelonitrile + UDP-alpha-D-glucose => 3,4-dihydroxymandelonitrile beta-D-glucoside + UDP + H+ in the CCO-CYTOSOL. 3,4-dihydroxymandelonitrile glucosyltransferase (EC 2.4.1.178), no gene assigned.

PWY-7574, PWY-5789, PWY-5744, PWY-5743, PWY-7024, PWY-3941, PWY-4221
- 3-hydroxypropanoyl-CoA <=> acryloyl-CoA + H2O in the CCO-CYTOSOL. 3-Hydroxypropionyl-CoA hydro-lyase (EC 4.2.1.116), encoded by (G-43701) or (G-10483) or (Caur_0613).

PWY-7309, P344-PWY
- acrylonitrile + 2 H2O <=> acrylate + ammonium in the CCO-CYTOSOL. Acrylonitrile aminohydrolase (EC 3.5.5.7), no gene assigned.

anandamide degradation
- anandamide + H2O => arachidonate + ethanolamine in the CCO-CYTOSOL. FAAH (EC 3.5.1.99), encoded by HS04139.

glycine betaine degradation I
- dimethylglycine + H2O + an oxidized electron-transfer flavoprotein + H+ => sarcosine + formaldehyde + a reduced electron-transfer flavoprotein in the CCO-CYTOSOL. N,N-dimethylglycine oxidase (EC 1.5.8.4), encoded by (HS05695) or (G-12426).

PWY-5302, PWY-5304
- 4 S0 + 4 H2O + oxygen => 2 hydrogen sulfide + 2 sulfite + 4 H+ in the CCO-CYTOSOL. 1.13.11.55-RXN, encoded by G-9541.

PWY0-1545, PHOSLIPSYN-PWY
- an L-1-phosphatidyl-sn-glycerol + an L-1-phosphatidylethanolamine => a cardiolipin + ethanolamine in the CCO-CYTOSOL. RXN0-7012, encoded by b1046.

beta-alanine degradation I
- beta-alanine + 2-oxoglutarate <=> 3-oxopropanoate + L-glutamate in the CCO-CYTOSOL. 3-Aminopropanoate:2-oxoglutarate aminotransferase (EC 2.6.1.19), encoded by (HS02477) or ().

phosphatidylcholine biosynthesis VII
- palmitoyl-CoA + sn-glycero-3-phosphocholine => 1-16:0-2-lysophosphatidylcholine + coenzyme A in the CCO-CYTOSOL. RXN-15380-PALMITYL-COA/L-1-GLYCERO-PHOSPHORYLCHOLINE//CPD-8343/CO-A.58. (EC 2.3.1.-), no gene assigned.
- stearoyl-CoA + sn-glycero-3-phosphocholine => 1-18:0-lysophosphatidylcholine + coenzyme A in the CCO-CYTOSOL. RXN-15380-STEAROYL-COA/L-1-GLYCERO-PHOSPHORYLCHOLINE//CPD-8345/CO-A.58. (EC 2.3.1.-), no gene assigned.

PWY-7401, P162-PWY, PWY-5789, PWY-5177, PWY-5184, TRYPTOPHAN-DEGRADATION-1, PWY-7402, PWY-6883, PWY-6886, PWY-6863, P3-PWY, CENTFERM-PWY, GLUDEG-II-PWY, PWY-6590, PWY-6583, PWY-7003, PWY-6594, PWY-6604
- (S)-3-hydroxybutanoyl-CoA <=> H2O + crotonyl-CoA in the CCO-CYTOSOL. (S)-3-Hydroxybutanoyl-CoA hydro-lyase (EC 4.2.1.150), encoded by () or (G-9169) or (G-15030) or (G-10256) or (G-98) or () or () or () or (G-9338) or (AT4G29010) or (HS03720) or (HS05132) or (b2341) or (b3846).

PWY66-368, REDCITCYC
- succinyl-CoA + acetoacetate <=> succinate + acetoacetyl-CoA in the CCO-CYTOSOL. Succinyl-CoA:3-oxo-acid CoA-transferase (EC 2.8.3.5), encoded by (HS01447) or (HP0692 and HP0691).

PWY-2421, PWY-6079, PWY-2504, PWY-6954, PWY-5648
- anthranilate + NADH + oxygen + 3 H+ => catechol + CO2 + ammonium + NAD+ in the CCO-CYTOSOL. 1.14.12.1-RXN-ANTHRANILATE/NADH/OXYGEN-MOLECULE/PROTON//CATECHOL/CARBON-DIOXIDE/AMMONIUM/NAD.79., encoded by () or (G-5763 and G-5764 and G-5768 and G-5767) or (G-5723 and G-5722 and G-5721).
- anthranilate + NADPH + oxygen + 3 H+ => catechol + CO2 + ammonium + NADP+ in the CCO-CYTOSOL. 1.14.12.1-RXN-ANTHRANILATE/NADPH/OXYGEN-MOLECULE/PROTON//CATECHOL/CARBON-DIOXIDE/AMMONIUM/NADP.81., encoded by () or (G-5763 and G-5764 and G-5768 and G-5767) or (G-5723 and G-5722 and G-5721).

PWY-7185, PWY-7177, PWY-7210, PWY-7198, PWY-7184, PWY-7211, PWY0-166, PWY-6545
- H2O + CTP => H+ + phosphate + CDP in the CCO-CYTOSOL. CTP diphosphohydrolase (EC 3.6.1.15), encoded by () or (BSU30630) or (YER005W) or () or (G-15522) or (HS06064) or (aq_1292).

PWY-5754, PWY3O-1109, PWY-6435, PWY-6215
- 4-hydroxybenzoyl-CoA + H2O => H+ + 4-hydroxybenzoate + coenzyme A in the CCO-CYTOSOL. 3.1.2.23-RXN, encoded by G-11257.

PWY-7679, PWY-5139, PWY-5312
- 4-coumaroyl-CoA + pelargonidin-3-O-beta-D-glucoside => pelargonidin 3-O-beta-D-p-coumaroylglucoside + coenzyme A in the CCO-CYTOSOL. RXN-7998 (EC 2.3.1.-), encoded by () or (G-9372).

PWY-7109, PWY-7110
- erythromycin C + dTDP-L-megosamine => megalomicin A + dTDP + H+ in the CCO-CYTOSOL. rxn04367 (EC 2.4.1.-), encoded by G-15348.

PWY-5695, PWY-6353, URSIN-PWY, PWY-6596, PWY-5044, P165-PWY
- XMP + H2O => xanthosine + phosphate in the CCO-CYTOSOL. Xanthosine 5'-phosphate phosphohydrolase (EC 3.1.3.5), encoded by (HS01216) or (b2744) or (b4374) or (b0675) or (HS05981).

PWY-7401, PWY-7779, PWY-7778, P162-PWY, PWY-5789, PWY-5177, PWY-5184, TRYPTOPHAN-DEGRADATION-1, PWY-7402, PWY-7216, PWY-7218, PWY-6883, PWY-6886, PWY-6863, CENTFERM-PWY, GLUDEG-II-PWY, PWY-6590, PWY-6583, PWY-7003, PWY-6594, PWY-6604
- (S)-3-hydroxybutanoyl-CoA + NAD+ <=> acetoacetyl-CoA + NADH + H+ in the CCO-CYTOSOL. (S)-3-Hydroxybutanoyl-CoA:NAD+ oxidoreductase (EC 1.1.1.35), encoded by (Mpe_B0547) or (G-14640) or (G-15030) or (G-97) or () or () or () or (G-9338) or (HS01071) or (HS06563) or (HS03720) or (AT3G06860) or (b2341) or (b3846).

PWY-6583, PWY-7003, PWY-6594, PWY-6604
- butan-1-ol + NADP+ <=> H+ + butan-1-al + NADPH in the CCO-CYTOSOL. rxn02528 (EC 1.1.1.-), encoded by (AT2G37770) or (AT2G24190) or (AT3G04000) or (AT1G54870) or (G-12172) or (b3011) or (b0493) or (b4269) or (b0325).

PWY-6370, PWY-2261
- H+ + 2 monodehydroascorbate radical + NADPH => 2 L-ascorbate + NADP+ + 2 H+ in the CCO-CYTOSOL. RXN-3522 (EC 1.6.5.-), encoded by (G-11627) or () or ().
- L-dehydro-ascorbate + 2 glutathione => H+ + L-ascorbate + glutathione disulfide in the CCO-CYTOSOL. 1.8.5.1-RXN, encoded by (G-7921) or (G-11630) or (HS04268) or () or ().

PWY-7401, PWY-7402
- cyclohexane-1-carbonyl-CoA + H2O => cyclohexane-1-carboxylate + coenzyme A + H+ in the CCO-CYTOSOL. RXN-15010 (EC 3.1.2.-), no gene assigned.

ethylene biosynthesis I (plants)
- H+ + L-ascorbate + 1-aminocyclopropane-1-carboxylate + oxygen => 2 H2O + ethene + L-dehydro-ascorbate + hydrogen cyanide + CO2 in the CCO-CYTOSOL. 1-aminocyclopropane-1-carboxylate oxygenase (ethylene-forming) (EC 1.14.17.4), encoded by (G-12542) or (G-11917) or (G-11909).

PWY-7706, PWY-7694
- L-serine + ammonium => (S)-2,3-diaminopropanoate + H2O in the CCO-CYTOSOL. RXN-16918 (EC 2.6.1.-), encoded by G-44144.

methylerythritol phosphate pathway II
- 2-C-methyl-D-erythritol-2,4-cyclodiphosphate + 2 a reduced ferredoxin [iron-sulfur] cluster + H+ => (E)-4-hydroxy-3-methylbut-2-en-1-yl diphosphate + 2 an oxidized ferredoxin [iron-sulfur] cluster + H2O in the CCO-CYTOSOL. (E)-4-hydroxy-3-methylbut-2-en-1-yl-diphosphate:oxidized ferredoxin oxidoreductase (EC 1.17.7.1), encoded by AT5G60600.

PWY-361, PWY-7398, PWY-1121, PWY-7498, PWY-6792, PWY-6039, PWY-5710
- trans-caffeoyl-CoA + S-adenosyl-L-methionine => H+ + feruloyl-CoA + S-adenosyl-L-homocysteine in the CCO-CYTOSOL. S-Adenosyl-L-methionine:caffeoyl-CoA 3-O-methyltransferase (EC 2.1.1.104), encoded by (G-27147) or (AT4G26220) or (AT4G34050) or (AT1G67990) or (G-10891) or (G-10297).

PWY-5391, PWY-5152, PWY-3101, PWY-6266
- (+)-taxifolin + oxygen + NADPH + H+ => (+)-dihydromyricetin + NADP+ + H2O in the CCO-CYTOSOL. RXN-13718 (EC 1.14.13.-), encoded by G-9314.

PWY-5668, PHOSLIPSYN-PWY
- 2 1,2-dipalmitoyl-phosphatidylglycerol => cardiolipin (tetrahexadecanoyl, n-C16:0) + glycerol in the CCO-CYTOSOL. CARDIOLIPSYN-RXN-CPD-8260//CPD-12824/GLYCEROL.29. (EC 2.7.8.-), encoded by (b1249) or (b0789).
- 2 phosphatidylglycerol (1-palmitoyl, 2-cis-9,10-methylene hexadecanoyl) => cardiolipin (1,3-palmitoyl, 2,4-cis-9,10-methylene hexadecanoyl) + glycerol in the CCO-CYTOSOL. CARDIOLIPSYN-RXN-CPD-18373//CPD-18375/GLYCEROL.30. (EC 2.7.8.-), encoded by (b1249) or (b0789).

PWY-5437, THREOCAT-PWY
- 2-oxobutanoate + coenzyme A => propanoyl-CoA + formate in the CCO-CYTOSOL. Acetyl-CoA:formate C-acetyltransferase (EC 2.3.1.-), encoded by (b3114) or (b0903).

PWY-6451, PWY-5423, PWY-5424
- geranyl diphosphate => (+)-3-carene + diphosphate in the CCO-CYTOSOL. (+)-3-carene (EC 4.2.3.107), encoded by (G-11853) or (G-9788) or (G-9778).

formaldehyde assimilation III (dihydroxyacetone cycle)
- formaldehyde + D-xylulose 5-phosphate => dihydroxyacetone + D-glyceraldehyde 3-phosphate in the CCO-CYTOSOL. D-Xylulose-5-phosphate:formaldehyde glycolaldehydetransferase (EC 2.2.1.3), encoded by G-10010.

PWY-5943, PWY-7393, CAROTENOID-PWY, PWY-7591
- all-trans-lycopene => gamma-carotene in the CCO-CYTOSOL. rxn03646 (EC 5.5.1.19), encoded by (G-43766) or (OSJNBb0031B09.22) or (G-17756) or (G-11388) or (G-9401) or (AT3G10230).

TOLUENE-DEG-DIOL-PWY, PWY-6954, PWY-5179, PWY-5641, TOLUENE-DEG-2-OH-PWY, PWY-5180, PWY-5183
- 3-methylcatechol + oxygen => H+ + cis,cis-2-hydroxy-6-oxohepta-2,4-dienoate in the CCO-CYTOSOL. 3-Methylcatechol:oxygen 2,3-oxidoreductase(decyclizing) (EC 1.13.11.2), encoded by () or (G-8829) or (G-8728) or (G-8622).

PWY-7677, PWY-7415
- 2 malonyl-CoA + 5 (S)-methylmalonyl-CoA + 7 NADPH + 15 H+ + (2S)-ethylmalonyl-CoA => tylactone + 8 coenzyme A + 8 CO2 + 3 H2O + 7 NADP+ in the CCO-CYTOSOL. RXN-15064 (EC 2.3.1.-), encoded by (G-17878 and G-17877 and G-17876 and G-17875 and G-17874) or (G-17893).

octopamine biosynthesis
- tyramine + L-ascorbate + oxygen + H+ => octopamine + L-dehydro-ascorbate + H2O in the CCO-CYTOSOL. RXN-14645 (EC 1.14.17.-), encoded by (G-16074) or (G-16073).

PWY-7514, PWY-5151
- 2 4-hydroxyphenylpyruvate + oxygen => 2 4-hydroxyphenylacetate + 2 CO2 in the CCO-CYTOSOL. 1.2.3.13-RXN, no gene assigned.

PWY-6550, FLUORENE-DEG-9-ONE-PWY
- (2E)-2-hydroxypenta-2,4-dienoate <=> 2-oxopent-4-enoate in the CCO-CYTOSOL. RXN-7282, no gene assigned.

PWY-7435, PWY-7433
- UDP-N-acetyl-alpha-D-galactosamine + a [glycoprotein]-(L-serine/L-threonine) => N-acetyl-alpha-D-galactosalaminyl-[glycoprotein] + UDP + H+ in the CCO-CYTOSOL. 2.4.1.41-RXN, encoded by HS06826.

dehydroscoulerine biosynthesis
- (S)-scoulerine + oxygen + H+ + an oxidized electron acceptor => dehydroscoulerine + hydrogen peroxide + a reduced electron acceptor in the CCO-CYTOSOL. reticuline oxidase (EC 1.21.3.-), encoded by BBE.

PWY-5939, P125-PWY
- H+ + (S)-2-acetolactate => (R)-acetoin + CO2 in the CCO-CYTOSOL. (2S)-2-hydroxy-2-methyl-3-oxobutanoate carboxy-lyase [(3R)-3-hydroxybutan-2-one-forming] (EC 4.1.1.5), encoded by (G-15409) or (G-6682) or (G-6681).

PWY0-1315, FUC-RHAMCAT-PWY
- (S)-propane-1,2-diol + NAD+ <=> (S)-lactaldehyde + NADH + H+ in the CCO-CYTOSOL. (R)[or (S)]-propane-1,2-diol:NAD+ oxidoreductase (EC 1.1.1.77), encoded by (b2799) or (STM4044).

PWY-6836, PWY-6243
- (2E,6E)-farnesyl diphosphate => (-)-exo-alpha-bergamotene + diphosphate in the CCO-CYTOSOL. (2E,6E)-farnesyl diphosphate lyase (cyclizing, (-)-exo-alpha-bergamotene-forming) (EC 4.2.3.81), encoded by (G-14588) or (G-14587) or (G-9837) or (G-11317).

PWY-5286, PWY-5310
- UDP-alpha-D-glucose + delphinidin-3-O-beta-D-glucoside => delphinidin 3-O-sophoroside + UDP in the CCO-CYTOSOL. rxn07669 (EC 2.4.1.-), encoded by (G-9520) or (G-9519).

CENTBENZCOA-PWY, PWY-5184, BENZCOA-PWY, PWY-7402, P321-PWY
- cyclohex-1,5-diene-1-carbonyl-CoA + 2 an oxidized ferredoxin [iron-sulfur] cluster + 2 ADP + 2 phosphate <=> benzoyl-CoA + 2 a reduced ferredoxin [iron-sulfur] cluster + 2 ATP + 2 H2O in the CCO-CYTOSOL. 1.3.99.15-RXN (EC 1.3.7.8), encoded by (G-17820) or (G-545 and G-546 and G-547 and G-548) or (G-242 and G-243 and G-244 and G-245).

PWY-6511, PWY-5024
- L-arginine + 2-oxoglutarate <=> L-glutamate + 5-guanidino-2-oxo-pentanoate in the CCO-CYTOSOL. RXN-7564 (EC 2.6.1.-), encoded by (G-34621) or ().

hyperforin and adhyperforin biosynthesis
- diprenylphlorisobutyrophenone + dimethylallyl diphosphate + geranyl diphosphate + H+ => hyperforin + 2 diphosphate in the CCO-CYTOSOL. RXN-9135, no gene assigned.

PWY-6122, PRPP-PWY, DENOVOPURINE2-PWY, PWY-6277
- N1-(5-phospho-beta-D-ribosyl)glycinamide + formate + ATP => H+ + N2-formyl-N1-(5-phospho-beta-D-ribosyl)glycinamide + ADP + phosphate in the CCO-CYTOSOL. glycinamide ribonucleotide transformylase (EC 2.1.2.-), encoded by (b1849) or (G-11184).